32021.6 (emmamglass/PATHGENN): Fatty acid biosynthesis
Organism: Campylobacter jejuni subsp. doylei
39 reactions and 13 genes.
The model file names no subsystems; reactions are grouped by the subsystem or pathway that their identifiers have in BiGG, VMH, KEGG or MetaCyc, so a group may be only a fragment of its pathway.
Gene identifiers with a prefix, such as cjd:JJD26997_0140, appear to be sequence matches in KEGG and can belong to other species.

reaction | equation | compartment | EC | gene rule | PMID
rxn38011_c: ACCOACr | H2CO3 + ATP + Acetyl-CoA → Malonyl-CoA + ADP + Phosphate + H+ | cytosol | 6.4.1.2 | cjd:JJD26997_0140 or cjd:JJD26997_0431 or cjd:JJD26997_0432 or cjd:JJD26997_1494 | -
rxn30156_c: FabD | H+ + Malonyl-CoA + ACP ⇌ Malonyl-acyl-carrierprotein- + CoA | cytosol | 2.3.1.39, 2.3.1.85, 2.3.1.86 | cjd:JJD26997_0123 | -
rxn38482_c: 3-oxo-hexanoyl-[acyl-carrier protein] synthase | Butyryl-ACP + Malonyl-acyl-carrierprotein- ⇌ CO2 + 3-Oxohexanoyl-[acp] + ACP | cytosol | 2.3.1.179, 2.3.1.180, 2.3.1.41 | cjd:JJD26997_1495 | -
rxn38484_c: 3-Hydroxyhexanoyl-[Acyl-Carrier Protein] Reductase | D-3-Hydroxyhexanoyl-[acp] + NADP ⇌ 3-Oxohexanoyl-[acp] + NADPH | cytosol | 1.1.1.100, 2.3.1.85, 2.3.1.86 | pmx:PERMA_1399 or cjd:JJD26997_1425 or ccc:G157_02160 or cjd:JJD26997_1509 | -
rxn31276_c: 3-oxoacyl-[acyl-carrier-protein] synthase | Myristoyl-ACP + Malonyl-acyl-carrierprotein- ⇌ CO2 + 3-oxohexadecanoyl-acp + ACP | cytosol | 2.3.1.179, 2.3.1.180, 2.3.1.41 | cjd:JJD26997_1495 | -
rxn31257_c: (3R)-3-Hydroxypalmitoyl-[acyl-carrier-protein]:NADP+ oxidoreductase | R-3-hydroxypalmitoyl-acyl-carrierprotein- + NADP + 2 H+ ⇌ 3-oxohexadecanoyl-acp + NADPH | cytosol | 1.1.1.100, 2.3.1.85, 2.3.1.86 | pmx:PERMA_1399 or cjd:JJD26997_1425 or ccc:G157_02160 or cjd:JJD26997_1509 | -
rxn38486_c: 3-oxo-decanoyl-[acyl-carrier protein] synthase | Octanoyl-ACP + Malonyl-acyl-carrierprotein- ⇌ CO2 + 3-oxodecanoyl-acp + ACP | cytosol | 2.3.1.179, 2.3.1.180, 2.3.1.41 | cjd:JJD26997_1495 | -
rxn31255_c: (3R)-3-Hydroxydecanoyl-[acyl-carrier-protein]:NADP+ oxidoreductase | (R)-3-Hydroxydecanoyl-[acyl-carrier protein] + NADP ⇌ 3-oxodecanoyl-acp + NADPH + H+ | cytosol | 1.1.1.100, 2.3.1.85, 2.3.1.86 | pmx:PERMA_1399 or cjd:JJD26997_1425 or ccc:G157_02160 or cjd:JJD26997_1509 | -
rxn38490_c: Beta-Ketoacyl-Acp Synthetase | Dodecanoyl-ACP + Malonyl-acyl-carrierprotein- ⇌ CO2 + 3-oxotetradecanoyl-acp + ACP | cytosol | 2.3.1.179, 2.3.1.180, 2.3.1.41 | cjd:JJD26997_1495 | -
rxn38492_c: 3-Oxo-Meristoyl-[Acyl-Carrier Protein] Reductase | HMA + NADP ⇌ 3-oxotetradecanoyl-acp + NADPH | cytosol | 1.1.1.100, 2.3.1.85, 2.3.1.86 | pmx:PERMA_1399 or cjd:JJD26997_1425 or ccc:G157_02160 or cjd:JJD26997_1509 | -
rxn38485_c: 3-oxo-octanoyl-[acyl-carrier protein] synthase | H+ + Hexanoyl-ACP + Malonyl-acyl-carrierprotein- ⇌ CO2 + 3-oxooctanoyl-acp + ACP | cytosol | 2.3.1.179, 2.3.1.180, 2.3.1.41 | cjd:JJD26997_1495 | -
rxn31256_c: (3R)-3-Hydroxyoctanoyl-[acyl-carrier-protein]:NADP+ oxidoreductase | (R)-3-Hydroxyoctanoyl-[acyl-carrier protein] + NADP ⇌ 3-oxooctanoyl-acp + NADPH + H+ | cytosol | 1.1.1.100, 2.3.1.85, 2.3.1.86 | pmx:PERMA_1399 or cjd:JJD26997_1425 or ccc:G157_02160 or cjd:JJD26997_1509 | -
rxn37965_c: Acetoacetyl-[Acyl-Carrier Protein] Synthase | Acetyl-ACP + Malonyl-acyl-carrierprotein- ⇌ CO2 + Acetoacetyl-ACP + ACP | cytosol | 2.3.1.179, 2.3.1.180, 2.3.1.41 | cjd:JJD26997_1495 | -
rxn31254_c: (3R)-3-Hydroxybutanoyl-[acyl-carrier protein]:NADP+ oxidoreductase | (R)-3-Hydroxybutanoyl-[acyl-carrier protein] + NADP ⇌ Acetoacetyl-ACP + NADPH | cytosol | 1.1.1.100, 2.3.1.85, 2.3.1.86 | pmx:PERMA_1399 or cjd:JJD26997_1425 or ccc:G157_02160 or cjd:JJD26997_1509 | -
rxn38487_c: 3-oxo-dodecanoyl-[acyl-carrier protein] synthase | Decanoyl-ACP + Malonyl-acyl-carrierprotein- ⇌ CO2 + 3-oxododecanoyl-acp + ACP | cytosol | 2.3.1.179, 2.3.1.180, 2.3.1.41 | cjd:JJD26997_1495 | -
rxn38489_c: 3-Oxo-Dodecanoyl-[Acyl-Carrier Protein] Reductase | D-3-Hydroxydodecanoyl-[acp] + NADP ⇌ 3-oxododecanoyl-acp + NADPH | cytosol | 1.1.1.100, 2.3.1.85, 2.3.1.86 | pmx:PERMA_1399 or cjd:JJD26997_1425 or ccc:G157_02160 or cjd:JJD26997_1509 | -
rxn30096_c: 3-Oxoacyl-[Acyl-Carrier-Protein] Synthase Homolog | H+ + hexadecanoyl-acp + Malonyl-acyl-carrierprotein- ⇌ 3-Oxostearoyl-[acp] + CO2 + ACP | cytosol | 2.3.1.-, 2.3.1.179, 2.3.1.41 | cjd:JJD26997_1495 | -
rxn37337_c: Acyl-Coenzyme A Ligase | Palmitate + ATP + CoA → Palmitoyl-CoA + PPi + AMP + H+ | cytosol | 6.2.1.3 | clx:CLAN_0304 | -
rxn31275_c: C-acyltransferase(decarboxylating, oxoacyl- and enoyl-reducing) | Myristoyl-ACP + NAD ⇌ (2E)-Tetradecenoyl-[acp] + NADH + 2 H+ | cytosol | 1.3.1.9, 2.3.1.86 | cjd:JJD26997_1734 | -
rxn30116_c: C-acyltransferase(decarboxylating, oxoacyl- and enoyl-reducing and | NADP + Myristoyl-ACP ⇌ NADPH + 2 H+ + (2E)-Tetradecenoyl-[acp] | cytosol | 1.3.1.10, 2.3.1.85 | cjd:JJD26997_1734 | -
rxn31326_c: Fatty-Acid Synthase | HMA ⇌ H2O + (2E)-Tetradecenoyl-[acp] | cytosol | 2.3.1.85, 2.3.1.86, 4.2.1.59 | cjm:CJM1_0257 | -
rxn31323_c: Fatty-Acid Synthase | (R)-3-Hydroxyoctanoyl-[acyl-carrier protein] ⇌ H2O + (2E)-Octenoyl-[acp] | cytosol | 2.3.1.85, 2.3.1.86, 4.2.1.58 | cjm:CJM1_0257 | -
rxn34718_c: Enoyl-[Acyl-Carrier-Protein] Reductase (Nadph) (N-C8:0) | (2E)-Octenoyl-[acp] + NADPH + H+ ⇌ Octanoyl-ACP + NADP | cytosol | 1.3.1.10, 1.3.1.39, 2.3.1.85 | cjd:JJD26997_1734 | -
rxn25746_c: Trans Oct-2-Enoyl-[Acp] Reductase | NAD + Octanoyl-ACP ⇌ NADH + H+ + (2E)-Octenoyl-[acp] | cytosol | 1.3.1.9, 2.3.1.86 | cjd:JJD26997_1734 | -
rxn31322_c: Fatty-Acid Synthase | D-3-Hydroxyhexanoyl-[acp] ⇌ H2O + (2E)-Hexenoyl-[acp] | cytosol | 2.3.1.85, 2.3.1.86, 4.2.1.58 | cjm:CJM1_0257 | -
rxn34717_c: Enoyl-[Acyl-Carrier-Protein] Reductase (Nadph) (N-C6:0) | (2E)-Hexenoyl-[acp] + NADPH + H+ ⇌ Hexanoyl-ACP + NADP | cytosol | 1.3.1.10, 1.3.1.39, 2.3.1.85 | cjd:JJD26997_1734 | -
rxn25745_c: Trans Hex-2-Enoyl-[Acp]-Reductase | NAD + Hexanoyl-ACP ⇌ NADH + H+ + (2E)-Hexenoyl-[acp] | cytosol | 1.3.1.9, 2.3.1.86 | cjd:JJD26997_1734 | -
rxn31324_c: Fatty-Acid Synthase | (R)-3-Hydroxydecanoyl-[acyl-carrier protein] ⇌ H2O + H+ + (2E)-Decenoyl-[acp] | cytosol | 2.3.1.85, 2.3.1.86, 4.2.1.58 | cjm:CJM1_0257 | -
rxn31272_c: 2enoyl-acp reductase (c10:0) | Decanoyl-ACP + NAD ⇌ (2E)-Decenoyl-[acp] + NADH + 2 H+ | cytosol | 1.3.1.9, 2.3.1.86 | cjd:JJD26997_1734 | -
rxn34709_c: Enoyl-[Acyl-Carrier-Protein] Reductase (Nadph) (N-C10:0) | NADPH + 2 H+ + (2E)-Decenoyl-[acp] ⇌ NADP + Decanoyl-ACP | cytosol | 1.3.1.10, 2.3.1.85 | cjd:JJD26997_1734 | -
rxn31321_c: Crotonoyl-[Acyl-Carrier-Protein] Hydratase | (R)-3-Hydroxybutanoyl-[acyl-carrier protein] ⇌ H2O + But-2-enoyl-[acyl-carrier protein] | cytosol | 4.2.1.58 | cjm:CJM1_0257 | -
rxn31253_c: 2enoyl-acp reductase (c4:0) | Butyryl-ACP + NAD ⇌ But-2-enoyl-[acyl-carrier protein] + NADH + 2 H+ | cytosol | 1.3.1.9, 2.3.1.86 | cjd:JJD26997_1734 | -
rxn34716_c: Enoyl-[Acyl-Carrier-Protein] Reductase (Nadph) (N-C4:0) | NADPH + 2 H+ + But-2-enoyl-[acyl-carrier protein] ⇌ NADP + Butyryl-ACP | cytosol | 1.3.1.10 | cjd:JJD26997_1734 | -
rxn31325_c: Fatty-Acid Synthase | D-3-Hydroxydodecanoyl-[acp] ⇌ H2O + (2E)-Dodecenoyl-[acp] | cytosol | 2.3.1.85, 2.3.1.86, 4.2.1.58 | cjm:CJM1_0257 | -
rxn25749_c: Trans Dodec-2-Enoyl-[Acp] Reductase | NAD + Dodecanoyl-ACP ⇌ (2E)-Dodecenoyl-[acp] + NADH + 2 H+ | cytosol | 1.3.1.9, 2.3.1.86 | cjd:JJD26997_1734 | -
rxn34710_c: Enoyl-[Acyl-Carrier-Protein] Reductase (Nadph) (N-C12:0) | NADPH + 2 H+ + (2E)-Dodecenoyl-[acp] ⇌ NADP + Dodecanoyl-ACP | cytosol | 1.3.1.10, 1.3.1.39, 2.3.1.85 | cjd:JJD26997_1734 | -
rxn31327_c: Fatty-Acid Synthase | 2 H+ + R-3-hydroxypalmitoyl-acyl-carrierprotein- ⇌ H2O + (2E)-Hexadecenoyl-[acp] | cytosol | 2.3.1.85, 2.3.1.86, 4.2.1.61 | cjm:CJM1_0257 | -
rxn31887_c: Hexadecanoyl-[Acyl-Carrier Protein:Malonyl-Coa | (2E)-Hexadecenoyl-[acp] + NADPH + H+ ⇌ hexadecanoyl-acp + NADP | cytosol | 1.3.1.10, 2.3.1.85 | cjd:JJD26997_1734 | -
rxn31277_c: 2enoyl-acp reductase (c16:0) | NAD + hexadecanoyl-acp ⇌ NADH + H+ + (2E)-Hexadecenoyl-[acp] | cytosol | 1.3.1.9, 2.3.1.86 | cjd:JJD26997_1734 | -